Pseudomonas_putida_KT2440_SEED_model (Fxe/biomodels): Nicotinate and nicotinamide metabolism
Organism: Pseudomonas putida KT2440
17 reactions and 25 genes.
The model file names no subsystems; reactions are grouped by the subsystem or pathway that their identifiers have in BiGG, VMH, KEGG or MetaCyc, so a group may be only a fragment of its pathway.

reaction | equation | compartment | EC | gene rule | PMID
NADPH:NAD+ oxidoreductase (B-specific) | NAD + NADPH <-> NADH + NADP | cytosol_0 | 1.6.1.1, 1.6.1.2, 1.6.1.3 | PP_2151 or (PP_0156 or PP_5747) or PP_0155 | -
ATP:NAD+ 2'-phosphotransferase | ATP + NAD <-> NADP + ADP + H+ | cytosol_0 | 2.7.1.23 | PP_2012 | -
2,6-dihydroxypseudooxynicotinehydrolase | H2O + 2,6-Dihydroxypseudooxynicotine <-> H+ + 2,6-Dihydroxypyridine + 4-Methylaminobutyrate | cytosol_0 | 3.7.1.-, 3.7.1.19 | PP_4826 | -
L aspartate oxygen oxidoreductase | O2 + L-Aspartate -> H2O2 + H+ + Iminoaspartate | cytosol_0 | 1.4.3.16 | PP_1426 or NP_743584.1 | -
glycerone phosphate iminosuccinate alkyltransferase cyclizing | Glycerone-phosphate + Iminoaspartate -> 2 H2O + Phosphate + Quinolinate | cytosol_0 | 2.5.1.72 | PP_1231 | -
Nicotinate nucleotide pyrophosphate phosphoribosyltransferase carboxylating | H+ + PRPP + Quinolinate -> CO2 + PPi + Nicotinate ribonucleotide | cytosol_0 | 2.4.2.19 | PP_0787 or (NP_747366.1 or PP_5265) | -
Nicotinate D-ribonucleotide phosphohydrolase | H2O + Nicotinate ribonucleotide -> Phosphate + Nicotinate D-ribonucleoside | cytosol_0 | 3.1.3.5 | PP_1414 or NP_742264.1 or PP_2531 | -
Nicotinate D-ribonucleoside:orthophosphate ribosyltransferase | Phosphate + Nicotinate D-ribonucleoside <-> H+ + Niacin + Ribose 1-phosphate | cytosol_0 | 2.4.2.1 | PP_5158 | -
Nicotinate D ribonucleotide diphosphate phosphoribosyltransferase | PPi + Nicotinate ribonucleotide <-> PRPP + Niacin | cytosol_0 | 2.4.2.11 | NP_746973.1 or PP_4868 | -
N-Ribosylnicotinamide:orthophosphate ribosyltransferase | Phosphate + N-Ribosylnicotinamide <-> H+ + Nicotinamide + Ribose 1-phosphate | cytosol_0 | 2.4.2.1 | PP_5158 | -
ATP:nicotinamide-nucleotide adenylyltransferase | ATP + Nicotinate ribonucleotide <-> PPi + Deamido-NAD | cytosol_0 | 2.7.7.1, 2.7.7.18 | (PP_4810 or NP_746915.1) or (NP_746915.1 or PP_4810) | -
Deamido-NAD+:L-glutamine amido-ligase (AMP-forming) | H2O + ATP + L-Glutamine + Deamido-NAD -> NAD + PPi + AMP + L-Glutamate + 2 H+ | cytosol_0 | 6.3.5.1 | NP_743198.1 | -
deamido NAD plus ammonia ligase AMP forming | ATP + NH3 + Deamido-NAD -> NAD + PPi + AMP + 2 H+ | cytosol_0 | 6.3.1.5, 6.3.5.1 | PP_4869 or NP_743198.1 | -
2 5 dihydroxypyridine oxygen 5 6 oxidoreductase | O2 + 2,5-Dihydroxypyridine <-> H+ + N-Formyl maleamic acid | cytosol_0 | 1.13.11.9 | NP_746075.1 | -
Nicotinamide ribonucleotide phosphohydrolase | H2O + Nicotinamide ribonucleotide -> Phosphate + N-Ribosylnicotinamide | cytosol_0 | 3.1.3.5 | NP_742264.1 or PP_2531 or PP_1414 | -
ATP:N-ribosylnicotinamide 5'-phosphotransferase | ATP + N-Ribosylnicotinamide <-> ADP + H+ + Nicotinamide ribonucleotide | cytosol_0 | 2.7.1.22 | PP_2859 or PP_0602 | -
ATP:nicotinamide-nucleotide adenylyltransferase | ATP + Nicotinamide ribonucleotide <-> NAD + PPi | cytosol_0 | 2.7.7.1, 2.7.7.18 | NP_746915.1 or PP_4810 | -